A KEGG organism pathway
Organism: Bacillus velezensis UCMB5036 (Prokaryotes > Bacteria > Bacilli > Bacillus)
Genes are placed on KEGG's reference pathway by orthology. The organism may not use every step.

Reactions:
3-Hydroxy-3-(4-methylpent-3-en-1-yl)glutaryl-CoA => 7-Methyl-3-oxo-6-octenoyl-CoA. 3-Hydroxy-3-(4-methylpent-3-en-1-yl)glutaryl-CoA <=> 7-Methyl-3-oxo-6-octenoyl-CoA + Acetate (R08090, EC 4.1.3.4). Catalysed by hydroxymethylglutaryl-CoA lyase: yngG (BAM5036_1772).
7-Methyl-3-oxo-6-octenoyl-CoA => 5-Methylhex-4-enoyl-CoA. 7-Methyl-3-oxo-6-octenoyl-CoA + CoA <=> 5-Methylhex-4-enoyl-CoA + Acetyl-CoA (R08091, EC 2.3.1.16). Catalysed by acetyl-CoA acyltransferase: fadA (BAM5036_2906).
5-Methyl-3-oxo-4-hexenoyl-CoA => 3-Methylcrotonyl-CoA. 5-Methyl-3-oxo-4-hexenoyl-CoA + CoA <=> 3-Methylcrotonyl-CoA + Acetyl-CoA (R08095, EC 2.3.1.16). Catalysed by acetyl-CoA acyltransferase: fadA.

This pathway is Pinene, camphor and geraniol degradation - Bacillus velezensis UCMB5036.
KEGG pathway baml00907
Class: Metabolism > Metabolism of terpenoids and polyketides
